Naphthalene degradation - Staphylococcus lugdunensis N920143
KEGG pathway sln00626
Organism: Staphylococcus lugdunensis N920143 (Prokaryotes > Bacteria > Bacilli > Staphylococcus)
The steps and any description are KEGG's general ones. This genome's genes are matched to them by orthology.
Class: Metabolism > Xenobiotics biodegradation and metabolism

Reactions:
  1-Hydroxymethylnaphthalene => 1-Naphthaldehyde. 1-Hydroxymethylnaphthalene + NAD+ <=> 1-Naphthaldehyde + NADH + H+ (R06917, EC 1.1.1.1). Catalysed by alcohol dehydrogenase, propanol-preferring: adhA (SLUG_21990).
  (2-Naphthyl)methanol => 2-Naphthaldehyde. (2-Naphthyl)methanol + NAD+ <=> 2-Naphthaldehyde + NADH + H+ (R06927, EC 1.1.1.1). Catalysed by alcohol dehydrogenase, propanol-preferring: adhA.
